bin_151 (hariszaf/microbetag): Nucleotide Metabolism
Organism: an organism or community that the file does not name
30 reactions and 10 genes.
The model file names no subsystems; reactions are grouped by the subsystem or pathway that their identifiers have in BiGG, VMH, KEGG or MetaCyc, so a group may be only a fragment of its pathway.

- AMP + Inorganic triphosphate <-> ADP + Diphosphate in the cytosol. Adenylate kinase (Inorganic triphosphate) (EC 2.7.4.3), encoded by bin_151_peg_516.
- AMP + Inorganic triphosphate <-> ADP + Diphosphate in the cytosol. Adenylate kinase (Inorganic triphosphate), encoded by bin_151_peg_516.
- ADPribose + H2O -> AMP + Alpha-D-Ribose 5-phosphate + 2 H+ in the cytosol. ADPribose diphosphatase, encoded by bin_151_peg_2246.
- Cytidine + DTTP <-> CMP + DTDP + H+ in the cytosol. DTTP cytidine 5'-phosphotransferase, encoded by bin_151_peg_2031.
- ATP + Ammonium + UTP -> ADP + CTP + 2 H+ + Phosphate in the cytosol. CTP synthase  NH3 (EC 6.3.4.2), encoded by bin_151_peg_109.
- ATP + Cytidine -> ADP + CMP + H+ in the cytosol. Cytidine kinase (ATP), encoded by bin_151_peg_2031.
- Cytidine + GTP -> CMP + GDP + H+ in the cytosol. Cytidine kinase (GTP), encoded by bin_151_peg_2031.
- Cytidine + DGTP <-> CMP + DGDP + H+ in the cytosol. Cytidylate kinase (dCMP,dGTP), encoded by bin_151_peg_2031.
- Cytidine + DATP -> CMP + DADP + H+ in the cytosol. DATP cytidine 5'-phosphotransferase, encoded by bin_151_peg_2031.
- DATP + Uridine -> DADP + UMP + H+ in the cytosol. DATP uridine 5'-phosphotransferase, encoded by bin_151_peg_2031.
- Cytidine + DCTP -> CMP + DCDP + H+ in the cytosol. DCTP cytidine 5'-phosphotransferase, encoded by bin_151_peg_2031.
- DGTP + Uridine -> DGDP + UMP + H+ in the cytosol. DGTP uridine 5'-phosphotransferase, encoded by bin_151_peg_2031.
- ATP + Deoxyribose -> 2-Deoxy-D-ribose 5-phosphate + ADP + H+ in the cytosol. Deoxyribokinase, encoded by bin_151_peg_2114.
- DTTP + Uridine -> DTDP + UMP + H+ in the cytosol. DTTP uridine 5'-phosphotransferase, encoded by bin_151_peg_2031.
- Cytidine + DUTP -> CMP + DUDP + H+ in the cytosol. DUTP cytidine 5'-phosphotransferase, encoded by bin_151_peg_2031.
- DUTP + Uridine -> DUDP + UMP + H+ in the cytosol. DUTP uridine 5'-phosphotransferase, encoded by bin_151_peg_2031.
- ATP + L-Glutamate + TRNA (Glu) -> AMP + L-Glutamyl-tRNA(Glu) + Diphosphate in the cytosol. Glutamyl-tRNA synthetase, encoded by bin_151_peg_1341.
- 5-Methylcytosine + H2O + H+ -> Ammonium + Thymine in the cytosol. 5-Methylcytosine aminohydrolase (EC 3.5.4.1), encoded by bin_151_peg_2647.
- Cytidine + Phosphate <-> Cytosine + Alpha-D-Ribose 1-phosphate in the cytosol. Pyrimidine-nucleoside phosphorylase (cytosine), encoded by bin_151_peg_2253.
- Phosphate + Uridine -> Alpha-D-Ribose 1-phosphate + Uracil in the cytosol. Pyrimidine-nucleoside phosphorylase (uracil), encoded by bin_151_peg_2253.
- Deoxyuridine + Phosphate <-> 2-Deoxy-D-ribose 1-phosphate + Uracil in the cytosol. Deoxyuridine phosphorylase, encoded by bin_151_peg_2253.
- ATP + Thymidine -> ADP + DTMP + H+ in the cytosol. Thymidine kinase (ATP:thymidine), encoded by bin_151_peg_2154.
- Cytidine + UTP -> CMP + UDP + H+ in the cytosol. UTP cytidine 5'-phosphotransferase, encoded by bin_151_peg_2031.
- DCTP + Uridine -> DCDP + UMP + H+ in the cytosol. DCTP uridine 5'-phosphotransferase, encoded by bin_151_peg_2031.
- Uridine + UTP -> UDP + UMP + H+ in the cytosol. UTP uridine 5'-phosphotransferase, encoded by bin_151_peg_2031.
- ATP + Uridine -> ADP + UMP + H+ in the cytosol. Uridine kinase (ATP:Uridine), encoded by bin_151_peg_2031.
- GTP + Uridine -> GDP + UMP + H+ in the cytosol. Uridine kinase (GTP:Uridine), encoded by bin_151_peg_2031.
- ITP + Uridine -> IDP + UMP + H+ in the cytosol. Uridine kinase (ITP:Uridine), encoded by bin_151_peg_2031.
- ATP + Deoxyuridine -> ADP + DUMP + H+ in the cytosol. Deoxyuridine kinase (ATP:Deoxyuridine), encoded by bin_151_peg_2154.
- DUMP + H2O -> Deoxyuridine + Phosphate in the cytosol. 5'-nucleotidase (dUMP), encoded by bin_151_peg_2154 or bin_151_peg_997.